Cardiolipin Biosynthesis CL(i-13:0/i-13:0/a-15:0/i-12:0) (SMP0057248, PW058169)

Organism: Homo sapiens
Category: Disease

Summary:
Cardiolipin (CL) is an important component of the inner mitochondrial membrane where it constitutes about 20% of the total lipid composition. It is essential for the optimal function of numerous enzymes that are involved in mitochondrial energy metabolism. (Wikipedia) Cardiolipin biosynthesis occurs mainly in the mitochondria, but there also exists an alternative synthesis route for CDP-diacylglycerol that takes place in the endoplasmic reticulum. This second route may supplement this pathway. All membrane-localized enzymes are coloured dark green in the image. First, dihydroxyacetone phosphate (or glycerone phosphate) from glycolysis is used by the cytosolic enzyme glycerol-3-phosphate dehydrogenase [NAD(+)] to synthesize sn-glycerol 3-phosphate. Second, the mitochondrial outer membrane enzyme glycerol-3-phosphate acyltransferase esterifies an acyl-group to the sn-1 position of sn-glycerol 3-phosphate to form 1-acyl-sn-glycerol 3-phosphate (lysophosphatidic acid or LPA). Third, the enzyme 1-acyl-sn-glycerol-3-phosphate acyltransferase converts LPA into phosphatidic acid (PA or 1,2-diacyl-sn-glycerol 3-phosphate) by esterifying an acyl-group to the sn-2 position of the glycerol backbone. PA is then transferred to the inner mitochondrial membrane to continue cardiolipin synthesis. Fourth, magnesium-dependent phosphatidate cytidylyltransferase catalyzes the conversion of PA into CDP-diacylglycerol. Fifth, CDP-diacylglycerol--glycerol-3-phosphate 3-phosphatidyltransferase synthesizes phosphatidylglycerophosphate (PGP). Sixth, phosphatidylglycerophosphatase and protein-tyrosine phosphatase dephosphorylates PGP to form phosphatidylglycerol (PG). Last, cardiolipin synthase catalyzes the synthesis of cardiolipin by transferring a phosphatidyl group from a second CDP-diacylglycerol to PG. It requires a divalent metal cation cofactor. Newly synthesized cardiolipins undergo remodeling, a process carried out by the enzyme tafazzin. A mutated tafazzin gene disrupts this post-synthetic remodeling and causes Barth syndrome (BTHS), an X-linked human disease (PMID: 16973164). BTHS patients seem to lack acyl specificity and consequently, many potential cardiolipin species can exist (PMID: 16226238).

Proteins:
Phosphatidate cytidylyltransferase 2 (CDS2, O95674); Cardiolipin synthase (CRLS1, Q9UJA2); CDP-diacylglycerol--glycerol-3-phosphate 3-phosphatidyltransferase, mitochondrial (PGS1, Q32NB8); Glycerol-3-phosphate acyltransferase 1, mitochondrial (GPAM, Q9HCL2); Glycerol-3-phosphate dehydrogenase [NAD(+)], cytoplasmic (GPD1, P21695); Phosphatidylglycerophosphatase and protein-tyrosine phosphatase 1 (PTPMT1, Q8WUK0); 1-acyl-sn-glycerol-3-phosphate acyltransferase epsilon (AGPAT5, Q9NUQ2)

Metabolites:
CDP-DG(a-15:0/i-12:0); CDP-DG(i-13:0/i-13:0); CL(i-13:0/i-13:0/a-15:0/i-12:0); Coenzyme A; Cytidine monophosphate; Cytidine triphosphate; Dihydroxyacetone phosphate; Glycerol 3-phosphate; Hydrogen Ion; Isotridecanoyl-CoA; LPA(i-13:0/0:0); NAD; NADH; PA(i-13:0/i-13:0); PG(i-13:0/i-13:0); PGP(i-13:0/i-13:0); Phosphate; Pyrophosphate; Water

Reactions and transport:
1. NADH + Dihydroxyacetone phosphate + Hydrogen Ion => NAD + Glycerol 3-phosphate; catalyst: Glycerol-3-phosphate dehydrogenase [NAD(+)], cytoplasmic (GPD1)
2. Isotridecanoyl-CoA + Glycerol 3-phosphate => Coenzyme A + LPA(i-13:0/0:0); catalyst: Glycerol-3-phosphate acyltransferase 1, mitochondrial (GPAM)
3. LPA(i-13:0/0:0) + Isotridecanoyl-CoA => Coenzyme A + PA(i-13:0/i-13:0); catalyst: 1-acyl-sn-glycerol-3-phosphate acyltransferase epsilon (AGPAT5)
4. Cytidine triphosphate + PA(i-13:0/i-13:0) => CDP-DG(i-13:0/i-13:0) + Pyrophosphate; catalyst: Phosphatidate cytidylyltransferase 2 (CDS2); EC 2.7.7.41
5. CDP-DG(i-13:0/i-13:0) + Glycerol 3-phosphate => Cytidine monophosphate + PGP(i-13:0/i-13:0); catalyst: CDP-diacylglycerol--glycerol-3-phosphate 3-phosphatidyltransferase, mitochondrial (PGS1); EC 2.7.8.5
6. Water + PGP(i-13:0/i-13:0) => Phosphate + PG(i-13:0/i-13:0); catalyst: Phosphatidylglycerophosphatase and protein-tyrosine phosphatase 1 (PTPMT1)
7. CDP-DG(a-15:0/i-12:0) + PG(i-13:0/i-13:0) => CL(i-13:0/i-13:0/a-15:0/i-12:0) + Cytidine monophosphate; catalyst: Cardiolipin synthase (CRLS1)

Linked pathways:
Glycolysis via Dihydroxyacetone phosphate

References:
PMID 16678169, PMID 21173190, PMID 22409430, PMID 18238778, PMID 16460752, PMID 24549054, PMID 7772607, PMID 14702039, PMID 17974005